Gut microbiome atlas model msp_0999: Benzoate degradation
Organism: Collinsella stercoris (metagenomic species pangenome msp_0999)
4 reactions.
The model file names no subsystems; reactions are grouped by the subsystem or pathway that their identifiers have in BiGG, VMH, KEGG or MetaCyc, so a group may be only a fragment of its pathway.

1. 4-Hydroxy-4-carboxymethyl-2-oxoglutarate pyruvate-lyase (rxn00255), EC 4.1.3.17
   4-Carboxy-4-hydroxy-2-oxoadipate -> Pyruvate + Oxaloacetate  (cytosol)

2. 4-Hydroxy-4-methyl-2-oxoglutarate pyruvate-lyase (rxn00004), EC 4.1.3.17
   2 Pyruvate -> Parapyruvate  (cytosol)

3. 4-hydroxybenzoate,NADPH:oxygen oxidoreductase (1-hydroxylating, (rxn00963), EC 1.14.13.64
   NADPH + O2 + 2 H+ + 4-Hydroxybenzoate -> H2O + NADP + CO2 + Quinol  (cytosol)

4. Glutaconyl-1-CoA carboxy-lyase (rxn02169), EC 4.1.1.70
   H+ + Glutaconyl-1-CoA -> CO2 + Crotonyl-CoA  (cytosol)